AGORA2 Clostridium clostridioforme 90A3: Nitrogen metabolism
Organism: Clostridium clostridioforme 90A3
3 reactions and 4 genes.

- H2O + NAD+ + Ammonium ⇌ 2 H+ + Hydroxylamine + NADH in the cytosol. NADH:hydroxylamine oxidoreductase, encoded by WP_002583626.1 or HMPREF1088_RS21415 or HMPREF1088_RS11935.
- H+ + NADH + Nitrate → H2O + NAD+ + Nitrite in the cytosol. nitrate reductase NADH (EC 1.7.1.1), encoded by 999404.4.732_36.peg.
- H+ + NADPH + Nitrate → H2O + NADP+ + Nitrite in the cytosol. nitrate reductase NADPH (EC 1.7.1.3), encoded by 999404.4.732_36.peg. MetaNetX MNXR6576.

Genes: WP_002583626.1, HMPREF1088_RS21415, HMPREF1088_RS11935, 999404.4.732_36.peg